# Phosphatidylcholine Biosynthesis PC(20:3(8Z,11Z,14Z)/18:0) (PW151923)

Organism: Bos taurus
Category: Metabolic
Propagated by homology from PW015555

## Summary
Phosphatidylcholines (PC) are a class of phospholipids that incorporate a phosphocholine headgroup into a diacylglycerol backbone. They are the most abundant phospholipid in eukaryotic cell membranes and has both structural and signalling roles. In eukaryotes, there exist two phosphatidylcholine biosynthesis pathways: the Kennedy pathway and the methylation pathway. The Kennedy pathway begins with the direct phosphorylation of free choline into phosphocholine followed by conversion into CDP-choline and subsequently phosphatidylcholine. It is the major synthesis route in animals. The methylation pathway involves the 3 successive methylations of phosphatidylethanolamine to form phosphatidylcholine. The first reaction of the Kennedy pathway involves the cytosol-localized enzyme choline/ethanolamine kinase catalyzing the conversion of choline into phosphocholine. Second, choline-phosphate cytidylyltransferase, localized to the endoplasmic reticulum membrane, catalyzes the conversion of phosphocholine to CDP-choline. Last, choline/ethanolaminephosphotransferase catalyzes phosphatidylcholine biosynthesis from CDP-choline. It requires either magnesium or manganese ions as cofactors. A parallel Kennedy pathway forms phosphatidylethanolamine from ethanolamine - the only difference being a different enzyme, ethanolamine-phosphate cytidylyltransferase, catalyzing the second step. Phosphatidylethanolamine is also synthesized from phosphatidylserine in the mitochondrial membrane by phosphatidylserine decarboxylase. Phosphatidylethanolamine funnels into the methylation pathway in which phosphatidylethanolamine N-methyltransferase (PEMT) then catalyzes three sequential N-methylation steps to convert phosphatidylethanolamine to phosphatidylcholine. PEMT uses S-adenosyl-L-methionine as a methyl donor.

## Proteins
Ethanolamine-phosphate cytidylyltransferase (PCYT2, Q5EA75); Phosphatidylethanolamine N-methyltransferase (PEMT, Q7YRH6); Choline-phosphate cytidylyltransferase; Choline/ethanolamine kinase; Choline/EthanolaminePhosphoTransferase

## Genes in the diagram
CHKA, CHPT1

## Metabolites
Adenosine diphosphate; Adenosine triphosphate; Carbon dioxide; CDP-Choline; CDP-ethanolamine; Choline; Cytidine monophosphate; Cytidine triphosphate; DG(20:3(8Z,11Z,14Z)/18:0/0:0); Ethanolamine; Hydrogen Ion; O-Phosphoethanolamine; PC(20:3(8Z,11Z,14Z)/18:0); PE(20:3(8Z,11Z,14Z)/18:0); PE-NMe(20:3(8Z,11Z,14Z)/18:0); PE-NMe2(20:3(8Z,11Z,14Z)/18:0); Phosphorylcholine; PS(20:3(8Z,11Z,14Z)/18:0); Pyrophosphate; S-Adenosylhomocysteine; S-Adenosylmethionine

## Reactions among these elements
1. Ethanolamine + Adenosine triphosphate => O-Phosphoethanolamine + Adenosine diphosphate + Hydrogen Ion; enzyme: Choline/ethanolamine kinase
2. Cytidine triphosphate + O-Phosphoethanolamine => Pyrophosphate + CDP-ethanolamine; enzyme: Ethanolamine-phosphate cytidylyltransferase (PCYT2)
3. CDP-ethanolamine + DG(20:3(8Z,11Z,14Z)/18:0/0:0) => Cytidine monophosphate + PE(20:3(8Z,11Z,14Z)/18:0); enzyme: Choline/ethanolaminephosphotransferase
4. S-Adenosylmethionine + PE(20:3(8Z,11Z,14Z)/18:0) => S-Adenosylhomocysteine + PE-NMe(20:3(8Z,11Z,14Z)/18:0); enzyme: Phosphatidylethanolamine N-methyltransferase
5. PE-NMe(20:3(8Z,11Z,14Z)/18:0) + S-Adenosylmethionine => PE-NMe2(20:3(8Z,11Z,14Z)/18:0) + S-Adenosylhomocysteine; enzyme: Phosphatidylethanolamine N-methyltransferase
6. S-Adenosylmethionine + PE-NMe2(20:3(8Z,11Z,14Z)/18:0) => S-Adenosylhomocysteine + PC(20:3(8Z,11Z,14Z)/18:0); enzyme: Phosphatidylethanolamine N-methyltransferase
7. Choline + Adenosine triphosphate => Phosphorylcholine + Adenosine diphosphate; enzyme: Choline/ethanolamine kinase
8. Phosphorylcholine + Cytidine triphosphate + Hydrogen Ion => CDP-Choline + Pyrophosphate; enzyme: Choline-phosphate cytidylyltransferase (PCYT2)
9. CDP-Choline + DG(20:3(8Z,11Z,14Z)/18:0/0:0) => Cytidine monophosphate + Hydrogen Ion + PC(20:3(8Z,11Z,14Z)/18:0); enzyme: Choline/ethanolaminephosphotransferase
10. Phosphorylcholine => CDP-Choline; enzyme: Choline-phosphate cytidylyltransferase A (PCYT2)
11. PS(20:3(8Z,11Z,14Z)/18:0) => PE(20:3(8Z,11Z,14Z)/18:0) + Carbon dioxide; enzyme: Phosphatidylserine decarboxylase